One subsystem of SRR9205657.asm1 (Gibbons-Lab/2021_microbiome_course_data), a genome-scale metabolic model of an organism or community that the file does not name: 10 reactions and 6 genes.
The model file names no subsystems; reactions are grouped by the subsystem or pathway that their identifiers have in BiGG, VMH, KEGG or MetaCyc, so a group may be only a fragment of its pathway.

1. L-arginine transport via ABC system, EC 3.6.3.21
   L-Arginine [extracellular space] + ATP [cytosol] + H2O [cytosol] -> ADP [cytosol] + L-Arginine [cytosol] + H+ [cytosol] + Phosphate [cytosol]
   Genes: k141_111_77 or k141_119_53 or k141_128_153

2. L-asparagine transport via ABC system
   L-Asparagine [extracellular space] + ATP [cytosol] + H2O [cytosol] -> ADP [cytosol] + L-Asparagine [cytosol] + H+ [cytosol] + Phosphate [cytosol]
   Genes: k141_111_77 or k141_128_153

3. Glycine transport via ABC system
   ATP [cytosol] + Glycine [extracellular space] + H2O [cytosol] -> ADP [cytosol] + Glycine [cytosol] + H+ [cytosol] + Phosphate [cytosol]
   Genes: k141_111_77 or k141_128_153

4. L-lysine transport via ABC system, EC 3.6.3.21
   ATP [cytosol] + H2O [cytosol] + L-Lysine [extracellular space] -> ADP [cytosol] + H+ [cytosol] + L-Lysine [cytosol] + Phosphate [cytosol]
   Genes: k141_111_77 or k141_128_153

5. NAabc
   ATP [cytosol] + H2O [cytosol] + Sodium [extracellular space] -> ADP [cytosol] + H+ [cytosol] + Sodium [cytosol] + Phosphate [cytosol]
   Genes: k141_111_119 or k141_84_10

6. PHEabc
   ATP [cytosol] + H2O [cytosol] + L-Phenylalanine [extracellular space] -> ADP [cytosol] + H+ [cytosol] + L-Phenylalanine [cytosol] + Phosphate [cytosol]
   Genes: k141_111_77 or k141_128_153

7. L-serine transport via ABC system
   ATP [cytosol] + H2O [cytosol] + L-Serine [extracellular space] -> ADP [cytosol] + H+ [cytosol] + Phosphate [cytosol] + L-Serine [cytosol]
   Genes: k141_111_77 or k141_128_153

8. L-threonine transport via ABC system
   ATP [cytosol] + H2O [cytosol] + L-Threonine [extracellular space] -> ADP [cytosol] + H+ [cytosol] + Phosphate [cytosol] + L-Threonine [cytosol]
   Genes: k141_111_77 or k141_128_153 or k141_19_2

9. TRPabc
   ATP [cytosol] + H2O [cytosol] + L-Tryptophan [extracellular space] -> ADP [cytosol] + H+ [cytosol] + Phosphate [cytosol] + L-Tryptophan [cytosol]
   Genes: k141_111_77 or k141_128_153

10. TYRabc
   ATP [cytosol] + H2O [cytosol] + L-Tyrosine [extracellular space] -> ADP [cytosol] + H+ [cytosol] + Phosphate [cytosol] + L-Tyrosine [cytosol]
   Genes: k141_111_77 or k141_128_153

Subsystem: ATP-driven transport